One subsystem of 796_or_mb1_mdr_rdr_dp_mb2_lib_bz_fix (JorgeAEP/JorgeEspejel_MasterThesis), a genome-scale metabolic model of an organism or community that the file does not name: 109 reactions and 25 genes.
The model file names no subsystems; reactions are grouped by the subsystem or pathway that their identifiers have in BiGG, VMH, KEGG or MetaCyc, so a group may be only a fragment of its pathway.

1. 1,4-alpha-D-glucan transport via diffusion (extracellular to periplasm) irreversible, EC 2.4.1.161
   1,4-alpha-D-glucan [extracellular space] => 1,4-alpha-D-glucan [periplasm]

2. 2 5 diketo D gluconate transport via diffusion  extracellular to periplasm
   2,5-diketo-D-gluconate [extracellular space] <=> 2,5-diketo-D-gluconate [periplasm]

3. DHCINM transport via diffusion  extracellular to periplasm
   3,4-Dihydroxy-trans-cinnamate [extracellular space] <=> 3,4-Dihydroxy-trans-cinnamate [periplasm]

4. 3-methylbutanoic acid transport via diffusion (extracellular to periplasm)
   3-Methylbutanoic acid [extracellular space] <=> 3-Methylbutanoic acid [periplasm]
   Genes: CPMLCC_02425

5. 4-hydroxybenzaldehyde transport via diffusion (extracellular to periplasm)
   4-Hydroxybenzaldehyde [extracellular space] <=> 4-Hydroxybenzaldehyde [periplasm]
   Genes: CPMLCC_02425

6. 4-Hydroxybenzoate transport (extracellular)
   4-Hydroxybenzoate [extracellular space] <=> 4-Hydroxybenzoate [periplasm]
   Genes: CPMLCC_02425

7. 4 Oxopentanoate transport via diffusion
   4 Oxopentanoate [extracellular space] <=> 4 Oxopentanoate [periplasm]

8. 6 acetylthiohexanoic acid transport via diffusion  extracellular to periplasm
   6 acetylthiohexanoic acid [extracellular space] => 6 acetylthiohexanoic acid [periplasm]
   Genes: CPMLCC_00250

9. Nicotinic acid transport
   6-Hydroxynicotinate [extracellular space] <=> 6-Hydroxynicotinate [periplasm]

10. Adenosine transport via diffusion (extracellular to periplasm)
   Adenosine [extracellular space] <=> Adenosine [periplasm]

11. Copper  Ag  transport via diffusion  extracellular to periplasm
   Silver [extracellular space] <=> Silver [periplasm]

12. Ai2 transport, outer membrane
   (2R,4S)-2-methyl-2,3,3,4-tetrahydroxytetrahydrofuran [extracellular space] <=> (2R,4S)-2-methyl-2,3,3,4-tetrahydroxytetrahydrofuran [periplasm]

13. L Alaninylhistidine transport via diffusion  extracellular to periplasm
   L alaninylhistidine [extracellular space] <=> L alaninylhistidine [periplasm]

14. L Alaninylleucine transport via diffusion  extracellular to periplasm
   L alaninylleucine [extracellular space] <=> L alaninylleucine [periplasm]

15. L Alaninylthreonine transport via diffusion  extracellular to periplasm
   L alaninylthreonine [extracellular space] <=> L alaninylthreonine [periplasm]

16. L Alaninyltryptophan transport via diffusion  extracellular to periplasm
   L alaninyltryptophan [extracellular space] <=> L alaninyltryptophan [periplasm]

17. Ampicilin transport  extracellular
   Ampicillin [extracellular space] <=> Ampicillin [periplasm]

18. Arsenate transporter (extracellular to periplasm)
   Arsenate [extracellular space] <=> Arsenate [periplasm]
   Genes: CPMLCC_02425

19. Beta alanyl L alanine transport via diffusion  extracellular to periplasm
   Beta alanylL alanine [extracellular space] <=> Beta alanylL alanine [periplasm]

20. Beta alanyl beta alanine transport via diffusion  extracellular to periplasm
   Beta alanyl beta alanine [extracellular space] <=> Beta alanyl beta alanine [periplasm]

21. Beta alanyl L glycine transport via diffusion  extracellular to periplasm
   Beta alanylL glycine [extracellular space] <=> Beta alanylL glycine [periplasm]

22. L Histidinylglycine transport via diffusion  extracellular to periplasm
   Beta alanylL leucine [extracellular space] <=> Beta alanylL leucine [periplasm]

23. Beta Alaninamide transport via diffusion  extracellular to periplasm
   Beta Alaninamide [extracellular space] <=> Beta Alaninamide [periplasm]

24. Butanediol transporter  external
   R R 2 3 Butanediol [extracellular space] <=> R R 2 3 Butanediol [periplasm]

25. L Carnosine transport via diffusion  extracellular to periplasm
   L-Carnosine [extracellular space] <=> L-Carnosine [periplasm]

26. Catechol transport via diffusion  extracellular to periplasm
   Catechol [extracellular space] <=> Catechol [periplasm]

27. Cinnamic acid transport  diffusion  extra organism
   Trans-Cinnamate [extracellular space] <=> Trans-Cinnamate [periplasm]

28. Chloramphenicol transport via TolC system
   Chloramphenicol [periplasm] + H+ [periplasm] => Chloramphenicol [extracellular space] + H+ [cytosol]
   Genes: (CPMLCC_04359 and CPMLCC_04360) or (CPMLCC_00653 and CPMLCC_04360 and CPMLCC_04361) or (CPMLCC_02088 and CPMLCC_03517 and CPMLCC_03518)

29. Co transport via diffusion (extracellular to periplasm)
   Carbon monoxide [extracellular space] <=> Carbon monoxide [periplasm]
   Genes: none (spontaneous)

30. Cupper transport via ton system  extracellular
   Copper [extracellular space] + H+ [periplasm] => Copper [periplasm] + H+ [cytosol]
   Genes: CPMLCC_02117 and CPMLCC_02118

31. Deoxyadenosine transport via diffusion (extracellular to periplasm)
   Deoxyadenosine [extracellular space] <=> Deoxyadenosine [periplasm]

32. Deoxycytidine transport via diffusion (extracellular to periplasm)
   Deoxycytidine [extracellular space] <=> Deoxycytidine [periplasm]

33. Fatty acid (dodecanoate) transport via facilitated irreversible diffusion (extracellular to periplasm)
   Dodecanoate (n-C12:0) [extracellular space] => Dodecanoate (n-C12:0) [periplasm]
   Genes: CPMLCC_00250

34. Dimethyl sulfone transport via diffusion  extracellular to periplasm
   Dimethyl sulfone [extracellular space] <=> Dimethyl sulfone [periplasm]

35. Doxorubicin transport via TolC system
   Doxorubicin [periplasm] + H+ [periplasm] => Doxorubicin [extracellular space] + H+ [cytosol]
   Genes: CPMLCC_00653 and CPMLCC_04360 and CPMLCC_04361

36. Deoxyuridine transport via diffusion (extracellular to periplasm)
   Deoxyuridine [extracellular space] <=> Deoxyuridine [periplasm]

37. Ferric-dicitrate transport via ton system (extracellular)
   Fe(III)dicitrate [extracellular space] + H+ [periplasm] => Fe(III)dicitrate [periplasm] + H+ [cytosol]
   Genes: (CPMLCC_00481 and CPMLCC_02117 and CPMLCC_02118) or (CPMLCC_00839 and CPMLCC_02117 and CPMLCC_02118) or (CPMLCC_01215 and CPMLCC_02674 and CPMLCC_02675) or (CPMLCC_01712 and CPMLCC_02117 and CPMLCC_02118)

38. Fe-enterobactin transport via ton system (extracellular)
   Fe-enterobactin [extracellular space] + H+ [periplasm] => Fe-enterobactin [periplasm] + H+ [cytosol]
   Genes: (CPMLCC_02117 and CPMLCC_02118) or (CPMLCC_02674 and CPMLCC_02675) or (CPMLCC_01413 and CPMLCC_02117 and CPMLCC_02118) or (CPMLCC_02077 and CPMLCC_02117 and CPMLCC_02118) or (CPMLCC_02117 and CPMLCC_02118 and CPMLCC_04807)

39. Ferulate transport via diffusion  extracellular to periplasm
   Ferulate [extracellular space] <=> Ferulate [periplasm]

40. Fusidic acid transport via TolC system
   Fusidic acid [periplasm] + H+ [periplasm] => Fusidic acid [extracellular space] + H+ [cytosol]
   Genes: CPMLCC_00653 and CPMLCC_04360 and CPMLCC_04361

41. Glutarate transport via diffusion  extracellular to periplasm
   Glutarate [extracellular space] <=> Glutarate [periplasm]

42. L Glycinylglutamine transport via diffusion  extracellular to periplasm
   L glycinylglutamine [extracellular space] <=> L glycinylglutamine [periplasm]

43. L Histidinylglycine transport via diffusion  extracellular to periplasm
   L glycinylglutamate [extracellular space] <=> L glycinylglutamate [periplasm]

44. L Glycinylglycine transport via diffusion  extracellular to periplasm
   Glycylglycine [extracellular space] <=> Glycylglycine [periplasm]

45. L Glycinylmethionine transport via diffusion  extracellular to periplasm
   L Glycinylmethionine [extracellular space] <=> L Glycinylmethionine [periplasm]

46. L GlyPhe transport via diffusion  extracellular to periplasm
   Glycylphenylalanine [extracellular space] <=> Glycylphenylalanine [periplasm]

47. L Glycinylserine transport via diffusion  extracellular to periplasm
   L glycinylserine [extracellular space] <=> L glycinylserine [periplasm]

48. Guanine transport via diffusion (extracellular to periplasm)
   Guanine [extracellular space] <=> Guanine [periplasm]
   Genes: CPMLCC_02425

49. S 3 Hydroxyacetylthio acid transport diffusion C40  extracellularperiplasm
   3 Hydroxy 4 acetylthiobutanoic acid [periplasm] <=> 3 Hydroxy 4 acetylthiobutanoic acid [extracellular space]

50. Bicarbonate transport via diffusion (extracellular to periplasm)
   Bicarbonate [extracellular space] <=> Bicarbonate [periplasm]

51. Hexadecanoate transport via facilitated irreversible diffusion (extracellular to periplasm)
   Hexadecanoate (n-C16:0) [extracellular space] => Hexadecanoate (n-C16:0) [periplasm]
   Genes: CPMLCC_00250

52. Hexadecenoate transport via facilitated irreversible diffusion (extracellular to periplasm)
   Hexadecenoate (n-C16:1) [extracellular space] => Hexadecenoate (n-C16:1) [periplasm]
   Genes: CPMLCC_00250

53. L Histidinylglycine transport via diffusion  extracellular to periplasm
   L histidinylglycine [extracellular space] <=> L histidinylglycine [periplasm]

54. L Histidinylhistidine transport via diffusion  extracellular to periplasm
   L histidinylhistidine [extracellular space] <=> L histidinylhistidine [periplasm]

55. Indole 3 acetate transport  exterior
   Indole 3 acetate [periplasm] <=> Indole 3 acetate [extracellular space]

56. L-cysteate transport via ABC system  (extracellular to periplasm)
   L-Cysteate [extracellular space] <=> L-Cysteate [periplasm]
   Genes: CPMLCC_02425

57. Leucylleucine transport via diffusion  extracellular to periplasm
   Leucylleucine [extracellular space] <=> Leucylleucine [periplasm]

58. Linoleic acid  n C182  transport periplasm
   Linoleic acid (all cis C18:2) n-6 [extracellular space] => Linoleic acid (all cis C18:2) n-6 [periplasm]
   Genes: CPMLCC_00250

59. MaltoseMaltotriose transport via diffusion (extracellular to periplasm) irreversible
   Maltose [extracellular space] => Maltose [periplasm]

60. 1-O-methyl-Beta-D-glucuronate via diffusion (extracellular)
   1-O-methyl-Beta-D-glucuronate [extracellular space] <=> 1-O-methyl-Beta-D-glucuronate [periplasm]

61. M xylene  outer membrane porin transport
   M-Xylene [extracellular space] <=> M-Xylene [periplasm]

62. Nonanoate transport via diffusion  extracellular to periplasm
   Nonanoate [extracellular space] => Nonanoate [periplasm]
   Genes: CPMLCC_00250

63. Octadecanoate transport via facilitated irreversible diffusion (extracellular to periplasm)
   Octadecanoate (n-C18:0) [extracellular space] => Octadecanoate (n-C18:0) [periplasm]
   Genes: CPMLCC_00250

64. Octadecenoate (n-C18:1) transport via facilitated irreversible diffusion (extracellular to periplasm)
   Octadecenoate (n-C18:1) [extracellular space] => Octadecenoate (n-C18:1) [periplasm]
   Genes: CPMLCC_00250

65. Oxalate:Formate antiporter (extracellular to periplasm)
   Oxalate [extracellular space] <=> Oxalate [periplasm]
   Genes: CPMLCC_02425

66. Phenylethanol transport difusion
   Phenylethyl alcohol [extracellular space] <=> Phenylethyl alcohol [periplasm]

67. 1  Phenyldecanoic acid transport via diffusion  extracellular to periplasm
   10 Phenyldecanoic acid [extracellular space] => 10 Phenyldecanoic acid [periplasm]
   Genes: CPMLCC_00250

68. 7 Phenylheptanoic acid transport via diffusion  extracellular to periplasm
   7 Phenylheptanoic acid [extracellular space] => 7 Phenylheptanoic acid [periplasm]
   Genes: CPMLCC_00250

69. 6 Phenylhexanoic transport via diffusion  extracellular to periplasm
   6 Phenylhexanoic acid [extracellular space] => 6 Phenylhexanoic acid [periplasm]
   Genes: CPMLCC_00250

70. Heme ton dependend transport system  extracellular to periplasm
   H+ [periplasm] + Protoheme [extracellular space] => H+ [cytosol] + Protoheme [periplasm]
   Genes: CPMLCC_01898 and CPMLCC_02117 and CPMLCC_02118

71. 9 Phenylnonanoic acid transport via diffusion  extracellular to periplasm
   9 Phenylnonanoic acid [extracellular space] => 9 Phenylnonanoic acid [periplasm]
   Genes: CPMLCC_00250

72. 8 Phenyloctanoic acid transport via diffusion  extracellular to periplasm
   8 Phenyloctanoic acid [extracellular space] => 8 Phenyloctanoic acid [periplasm]
   Genes: CPMLCC_00250

73. Diphosphate transporter  periplasm
   Diphosphate [extracellular space] <=> Diphosphate [periplasm]
   Genes: CPMLCC_03074

74. 6E  Octadec 6 enoic acid transport via facilitated irreversible diffusion  extracellular to periplasm
   Petroselaidic acid [extracellular space] => Petroselaidic acid [periplasm]
   Genes: CPMLCC_00250

75. P xylene  outer membrane porin transport
   P-methyltoluene [extracellular space] <=> P-methyltoluene [periplasm]

76. R 3 Hydroxy acid transport diffusion C100  extracellular to periplasm
   3 hydroxydecanoic acid [periplasm] <=> 3 hydroxydecanoic acid [extracellular space]

77. R 3 Hydroxy acid transport diffusion C101  extracellular to periplasm
   3 Hydroxy 4Z decenic acid [periplasm] <=> 3 Hydroxy 4Z decenic acid [extracellular space]

78. R 3 Hydroxy acid transport diffusion C120  extracellular to periplasm
   3 Hydroxydodecanoic acid [periplasm] <=> 3 Hydroxydodecanoic acid [extracellular space]

79. R 3 Hydroxy acid transport diffusion C121d6  extracellular to periplasm
   3 Hydroxydodecanoic 6 en acid [periplasm] <=> 3 Hydroxydodecanoic 6 en acid [extracellular space]

80. R 3 Hydroxy acid transport diffusion C121  extracellularperiplasm
   3 Hydroxydodecanoic 5 en acid [periplasm] <=> 3 Hydroxydodecanoic 5 en acid [extracellular space]

81. R 3 Hydroxy acid transport diffusion C140  extracellularperiplasm
   3 Hydroxytetradecanoic acid [periplasm] <=> 3 Hydroxytetradecanoic acid [extracellular space]

82. R 3 Hydroxy acid transport diffusion C141d5 extracellularperiplasm
   3 hydroxy 5Z tetradecenic acid [periplasm] <=> 3 hydroxy 5Z tetradecenic acid [extracellular space]

83. R 3 Hydroxy acid transport diffusion C141  extracellularperiplasm
   3 hydroxy cis myristol 7 en [periplasm] <=> 3 hydroxy cis myristol 7 en [extracellular space]

84. R 3 Hydroxy acid transport diffusion C142  extracellularperiplasm
   3 hydroxy 5Z 8Z tetradecedienic acid [periplasm] <=> 3 hydroxy 5Z 8Z tetradecedienic acid [extracellular space]

85. R 3 Hydroxy acid transport diffusion C160  extracellularperiplasm
   3 Hydroxyhexadecanoic acid [periplasm] <=> 3 Hydroxyhexadecanoic acid [extracellular space]

86. R 3 Hydroxy acid transport diffusion C60  extracellular to periplasm
   3 hydroxyhexanoic acid [periplasm] <=> 3 hydroxyhexanoic acid [extracellular space]

87. R 3 Hydroxy acid transport diffusion C70  extracellular to periplasm
   3 hydroxyheptanoic acid [periplasm] <=> 3 hydroxyheptanoic acid [extracellular space]

88. R 3 Hydroxy acid transport diffusion C80  extracellular to periplasm
   3 hydroxyoctanoic acid [periplasm] <=> 3 hydroxyoctanoic acid [extracellular space]

89. R 3 Hydroxy acid transport diffusion C90  extracellular to periplasm
   3 hydroxynonanoic acid [periplasm] <=> 3 hydroxynonanoic acid [extracellular space]

90. R 3 Hydroxyphenyl acid transport diffusion C100  extracellularperiplasm
   3 Hydroxy 10 phenyldecanoic acid [periplasm] <=> 3 Hydroxy 10 phenyldecanoic acid [extracellular space]

91. R 3 Hydroxyphenyl acid transport diffusion C40  extracellularperiplasm
   3 Hydroxyphenylbutanoic acid [periplasm] <=> 3 Hydroxyphenylbutanoic acid [extracellular space]

92. R 3 Hydroxyphenyl acid transport diffusion C50  extracellularperiplasm
   3 Hydroxy 5 phenylpentanoic acic [periplasm] <=> 3 Hydroxy 5 phenylpentanoic acic [extracellular space]

93. R 3 Hydroxyphenyl acid transport diffusion C60  extracellularperiplasm
   3 Hydroxy 6 phenylhexanoic acid [periplasm] <=> 3 Hydroxy 6 phenylhexanoic acid [extracellular space]

94. R 3 Hydroxyphenyl acid transport diffusion C70  extracellularperiplasm
   3 Hydroxy 7 phenylheptanoic acid [periplasm] <=> 3 Hydroxy 7 phenylheptanoic acid [extracellular space]

95. R 3 Hydroxyphenyl acid transport diffusion C80  extracellularperiplasm
   3 Hydroxy 8 phenyloctanoic acid [periplasm] <=> 3 Hydroxy 8 phenyloctanoic acid [extracellular space]

96. R 3 Hydroxyphenyl acid transport diffusion C90  extracellularperiplasm
   3 Hydroxy 9 phenylnonanoic acid [periplasm] <=> 3 Hydroxy 9 phenylnonanoic acid [extracellular space]

97. R 3 Hydroxyacetylthio acid transport diffusion C60  extracellularperiplasm
   3 Hydroxy 6acetylthiohexanoic acid [periplasm] <=> 3 Hydroxy 6acetylthiohexanoic acid [extracellular space]

98. Salmochelin S4 Fe III transport via ton system extracellular
   H+ [periplasm] + Salmochelin-S4-Fe-III [extracellular space] => H+ [cytosol] + Salmochelin-S4-Fe-III [periplasm]
   Genes: (CPMLCC_02117 and CPMLCC_02118) or (CPMLCC_00100 and CPMLCC_02117 and CPMLCC_02118) or (CPMLCC_01413 and CPMLCC_02117 and CPMLCC_02118) or (CPMLCC_02114 and CPMLCC_02117 and CPMLCC_02118) or (CPMLCC_02117 and CPMLCC_02118 and CPMLCC_02814) or (CPMLCC_02117 and CPMLCC_02118 and CPMLCC_04807)

99. Siroheme ton dependend transport system  extracellular to periplasm
   H+ [periplasm] + Siroheme [extracellular space] => H+ [cytosol] + Siroheme [periplasm]
   Genes: CPMLCC_01898 and CPMLCC_02117 and CPMLCC_02118

100. T4HCINNM transport via diffusion  extracellular to periplasm
   Trans 4 Hydroxycinnamate [extracellular space] <=> Trans 4 Hydroxycinnamate [periplasm]

101. Trinitrotoluene transport via diffusion  extracellular to periplasm  irreversible
   2 4 6 Trinitrotoluene [extracellular space] => 2 4 6 Trinitrotoluene [periplasm]

102. Toluene  outer membrane porin transport
   Toluene [extracellular space] <=> Toluene [periplasm]
   Genes: CPMLCC_02425

103. Tetradecanoate transport via facilitated irreversible diffusion (extracellular to periplasm)
   Tetradecanoate (n-C14:0) [extracellular space] => Tetradecanoate (n-C14:0) [periplasm]
   Genes: CPMLCC_00250

104. Tetradecenoate transport via facilitated irreversible diffusion (extracellular to periplasm)
   Tetradecenoate (n-C14:1) [extracellular space] => Tetradecenoate (n-C14:1) [periplasm]
   Genes: CPMLCC_00250

105. Tetracycline transport via TolC system
   H+ [periplasm] + Tetracycline [periplasm] => H+ [cytosol] + Tetracycline [extracellular space]
   Genes: (CPMLCC_04359 and CPMLCC_04360) or (CPMLCC_00653 and CPMLCC_04360 and CPMLCC_04361) or (CPMLCC_02088 and CPMLCC_03517 and CPMLCC_03518)

106. Uridine transport via diffusion (extracellular to periplasm)
   Uridine [extracellular space] <=> Uridine [periplasm]

107. Vacenic acid  transport via  extracellular to periplasm
   Vaccenic acid [extracellular space] => Vaccenic acid [periplasm]
   Genes: CPMLCC_00250

108. Novobiocin transport via diffusion (extracellular to periplasm)
   Novobiocin [extracellular space] <=> Novobiocin [periplasm]
   Genes: none (spontaneous)

109. Novobiocin transport via TolC system
   H+ [periplasm] + Novobiocin [periplasm] => H+ [cytosol] + Novobiocin [extracellular space]
   Genes: CPMLCC_00653 and CPMLCC_04360 and CPMLCC_04361

Genes: CPMLCC_02425, CPMLCC_00250, CPMLCC_04359, CPMLCC_04360, CPMLCC_00653, CPMLCC_04361, CPMLCC_02088, CPMLCC_03517, CPMLCC_03518, CPMLCC_02117, CPMLCC_02118, CPMLCC_00481, CPMLCC_00839, CPMLCC_01215, CPMLCC_02674, CPMLCC_02675, CPMLCC_01712, CPMLCC_01413, CPMLCC_02077, CPMLCC_04807, CPMLCC_01898, CPMLCC_03074, CPMLCC_00100, CPMLCC_02114, CPMLCC_02814

Subsystem: Transport, Outer Membrane